Reactions with no subsystem in Arabidopsis thaliana
Subsystem of Model Exported from COBRA Toolbox (LucianaMartins26/DielModels), a genome-scale metabolic model of Arabidopsis thaliana. It holds 1 reaction and 1 gene.

reaction | equation | compartment | EC | gene rule | PMID
glycine decarboxylase | Glycine_m Day + NAD+ Day + Tetrahydrofolate Day => 5,10-Methylenetetrahydrofolate Day + CO2_m Day + H+_m Day + NADH Day + NH3_m Day | unknownCompartment5 Day | 2.1.2.10 | AT1G11860 | - Closed in the default model.